Cyanoamino acid metabolism - Heyndrickxia coagulans 36D1
KEGG pathway bag00460
Organism: Heyndrickxia coagulans 36D1 (Prokaryotes > Bacteria > Bacilli > Heyndrickxia)
Genes are placed on KEGG's reference pathway by orthology. The organism may not use every step.
Class: Metabolism > Metabolism of other amino acids

Reactions
  Formamide => Ammonia. Formamide + H2O <=> Formate + Ammonia (R00524, EC 3.5.1.49). Catalysed by formamidase: Bcoa_1891.
  L-Asparagine => L-Aspartate. L-Asparagine + H2O <=> L-Aspartate + Ammonia (R00485, EC 3.5.1.1). Catalysed by L-asparaginase: Bcoa_2044.
  3-Cyano-L-alanine => gamma-Glutamyl-beta-cyanoalanine. 3-Cyano-L-alanine + L-Glutamate <=> gamma-Glutamyl-beta-cyanoalanine + H2O (R03970, EC 2.3.2.2). Catalysed by gamma-glutamyltranspeptidase / glutathione hydrolase: Bcoa_0497.
  3-Aminopropiononitrile => gamma-Glutamyl-beta-aminopropiononitrile. 3-Aminopropiononitrile + L-Glutamate <=> gamma-Glutamyl-beta-aminopropiononitrile + H2O (R03971, EC 2.3.2.2). Catalysed by gamma-glutamyltranspeptidase / glutathione hydrolase: Bcoa_0497.
  Glycine <=> L-Serine. 5,10-Methylenetetrahydrofolate + Glycine + H2O <=> Tetrahydrofolate + L-Serine (R00945, EC 2.1.2.1). Catalysed by glycine hydroxymethyltransferase: Bcoa_1451.
